Arnold2014_M_Cntl (HAHerrmann/FluxSamplingCol0Fum2): Calvin-Benson cycle
Organism: Arabidopsis thaliana
5 reactions and 19 genes.

1. SBP aldolase (SBPA_h), EC 4.1.2.13
   Dihydroxyacetone phosphate + Erythrose 4-phosphate => Sedoheptulose 1,7-bisphosphate  (chloroplast)
   Genes: 4*(PDE345 or FBA5 or FBA8 or FBA2 or FBA4 or FBA1)

2. SBPase_h, EC 3.1.3.37
   H2O, water + Sedoheptulose 1,7-bisphosphate => Orthophosphate + Sedoheptulose 7-phosphate  (chloroplast)
   Genes: 2*(SBPASE)

3. Ru5P kinase (Ru5PK_h), EC 2.7.1.19
   Ribulose 5-phosphate + ATP => H+, proton + ADP + Ribulose 1,5-bisphosphate  (chloroplast)
   Genes: 2*(PRK)

4. GAP dehydrogenase (GAPDH1_h), EC 1.2.1.13
   NADPH + 3-Phospho-D-glyceroyl phosphate + H+, proton => NADP+ + Glyceraldehyde 3-phosphate + Orthophosphate  (chloroplast)
   Genes: 4*(GAPA or GAPA-2) or (2*(GAPA or GAPA-2) and 2*(GAPB))
   Evidence: PMID 20516587

5. RuBisCO (RBC_h), EC 4.1.1.39
   H2O, water + Ribulose 1,5-bisphosphate + CO2, carbon dioxide => 2 3-Phosphoglycerate + 2 H+, proton  (chloroplast)
   Genes: 8*(rbcL) and 8*(RBCS1B or RBCS2B or RBCS1A or RBCS3B)